One subsystem of Generated by homology with MetaCyc database (JunGeng/Microbiota-D3), a genome-scale metabolic model of Bifidobacterium adolescentis ATCC 15703: 7 reactions and 8 genes.

reaction | equation | compartment | EC | gene rule | PMID
L-lactate dehydrogenase | (S)-lactate + NAD+ <-> NADH + H+ + pyruvate | system | 1.1.1.27 | BAD_RS05920 [WP_003810784.1] | -
D-lactate dehydrogenase | NADH + H+ + pyruvate -> (R)-lactate + NAD+ | system | 1.1.1.28 | BAD_RS05165 [WP_011743331.1] | -
transketolase;D-fructose 6-phosphate:D-glyceraldehyde-3-phosphate glycolaldehydetransferase | D-erythrose 4-phosphate + D-xylulose 5-phosphate <-> beta-D-fructofuranose 6-phosphate + D-glyceraldehyde 3-phosphate | system | 2.2.1.1 | tkt [WP_003809218.1] | -
glyceraldehyde-3-phosphate dehydrogenase;NAD-dependent glyceraldehyde-3-phosphate dehydrogenase;NAD+-dependent glyceraldehyde-3-phosphate dehydrogenase;glyceraldehyde 3-phosphate dehydrogenase | D-glyceraldehyde 3-phosphate + NAD+ + phosphate <-> 3-phospho-D-glyceroyl-phosphate + NADH + H+ | system | 1.2.1.12 | gap [WP_003810708.1] | -
phosphoglycerate kinase;3-phosphoglycerate kinase | ATP + 3-phospho-D-glycerate <-> ADP + 3-phospho-D-glyceroyl-phosphate | system | 2.7.2.3 | BAD_RS04470 [WP_003809203.1] or tpiA [WP_011743203.1] | -
enolase;phosphoglycerate enolase;phosphopyruvate hydratase | 2-phospho-D-glycerate <-> phosphoenolpyruvate + H2O | system | 4.2.1.11 | eno [WP_003808948.1] | -
pyruvate kinase | ADP + phosphoenolpyruvate + H+ -> ATP + pyruvate | system | 2.7.1.40 | pyk [WP_021913704.1] | -

Genes: BAD_RS05920, gap, BAD_RS05165, tkt, eno, BAD_RS04470, tpiA, pyk

Subsystem: superpathway of glucose and xylose degradation